AGORA2 Cutibacterium acnes 266: Methane metabolism
Organism: Cutibacterium acnes 266
3 reactions and 2 genes.

- alpha,beta-Dihydroxyethyl-ThDP + formaldehyde <=> glycerone + H+ + Thiamine diphosphate in the cytosol. alpha,beta-Dihydroxyethyl-TPP:formaldehyde glycolaldehydetransferase, encoded by WP_002518991.1.
- formaldehyde + D-xylulose 5-phosphate(2-) <=> glycerone + Glyceraldehyde 3-phosphate in the cytosol. D-Xylulose-5-phosphate:formaldehyde glycolaldehydetransferase, encoded by WP_002518991.1.
- 5,10-Methylenetetrahydromethanopterin + NADP+ <=> 5,10-Methenyl-5,6,7,8-tetrahydromethanopterin + NADPH in the cytosol. 5,10-Methylenetetrahydromethanopterin: NADP+ Oxidoreductase, encoded by WP_002515153.1.